blankName (saracardoso/Metabolic_Models): Androgen metabolism
Organism: Homo sapiens
29 reactions and 23 genes.

1. MAR01945, EC 1.14.99.9
   H+ + NADPH + O2 + pregnenolone → 17alpha-hydroxypregnenolone + H2O + NADP+  (endoplasmic reticulum)
   Genes: CYP17A1 Closed in the default model.

2. MAR01960, EC 1.14.99.-
   17alpha-hydroxypregnenolone + NADPH + O2 → acetate + dehydroepiandrosterone + H2O + NADP+  (endoplasmic reticulum)
   Genes: CYP17A1 or BCO2
   Evidence: PMID 7578007, 10049998, 7578007, 10049998 Closed in the default model.

3. MAR01968, EC 1.1.1.145
   dehydroepiandrosterone + NAD+ → 5-androstene-3,17-dione + H+ + NADH  (endoplasmic reticulum)
   Genes: HSD3B1 or HSD3B2 Closed in the default model.

4. MAR01971, EC 5.3.3.1
   5-androstene-3,17-dione + H+ + NAD+ → 4-androstene-3,17-dione + NADH  (endoplasmic reticulum)
   Genes: HSD3B1 or HSD3B2
   Evidence: PMID 2243100, 9536209 Closed in the default model.

5. MAR01974, EC 1.1.1.62, 1.1.1.64
   4-androstene-3,17-dione + H+ + NADPH → NADP+ + testosterone  (endoplasmic reticulum)
   Genes: HSD17B6 or HSD17B2 or HSD17B1 or HSD17B3 or HSD17B7 or HSD17B12 or AKR1C3 or HSD17B11 or HSD17B8
   Evidence: PMID 10049998 Closed in the default model.

6. MAR01977, EC 1.3.1.22
   H+ + NADPH + testosterone → 5-alpha-dihydrotestosterone + NADP+  (endoplasmic reticulum)
   Genes: SRD5A3 or SRD5A1 or SRD5A2
   Evidence: PMID 2339109, 1944596, 9208814, 17986282, 9536209 Closed in the default model.

7. MAR02015, EC 1.3.1.22
   4-androstene-3,17-dione + H+ + NADPH ⇌ 5alpha-androstane-3,17-dione + NADP+  (endoplasmic reticulum)
   Genes: SRD5A3 or SRD5A1 or SRD5A2

8. MAR02017, EC 1.1.1.209, 1.1.1.213, 1.1.1.50
   5alpha-androstane-3,17-dione + H+ + NADH → androsterone + NAD+  (endoplasmic reticulum)
   Genes: AKR1C2 or AKR1C1 or AKR1C3 or AKR1C4 Closed in the default model.

9. MAR02019, EC 1.1.1.209, 1.1.1.213, 1.1.1.50
   5alpha-androstane-3,17-dione + H+ + NADPH → androsterone + NADP+  (endoplasmic reticulum)
   Genes: AKR1C2 or AKR1C1 or AKR1C3 or AKR1C4 Closed in the default model.

10. MAR02020, EC 3.1.6.2
   androsterone sulfate + H2O ⇌ androsterone + H+ + sulfate  (cytosol)
   Genes: STS
   Evidence: PMID 2969800

11. MAR02025, EC 3.1.6.2
   5-alpha-dihydrotestosterone + H+ + sulfate → 5alpha-dihydrotestosterone-sulfate + H2O  (cytosol)
   Genes: STS
   Evidence: PMID 11886493 Closed in the default model.

12. MAR01944, EC 1.14.99.9
   H+ + NADPH + O2 + pregnenolone → 17alpha-hydroxypregnenolone + H2O + NADP+  (cytosol)
   Genes: CYP17A1
   Evidence: PMID 10406467

13. MAR01958, EC 4.1.2.30
   17alpha-hydroxypregnenolone + 2 H+ + 2 NADPH + O2 → acetaldehyde + dehydroepiandrosterone + 2 H2O + 2 NADP+  (cytosol)
   Genes: CYP17A1
   Evidence: PMID 10406467, 9536209 Closed in the default model.

14. MAR01967, EC 1.1.1.145
   dehydroepiandrosterone + NAD+ → 5-androstene-3,17-dione + H+ + NADH  (cytosol)
   Genes: HSD3B1 or HSD3B2 Closed in the default model.

15. MAR01970, EC 5.3.3.1
   5-androstene-3,17-dione + H+ + NAD+ → 4-androstene-3,17-dione + NADH  (cytosol)
   Genes: HSD3B1 or HSD3B2
   Evidence: PMID 2243100, 9536209 Closed in the default model.

16. MAR01973, EC 1.1.1.62, 1.1.1.64
   4-androstene-3,17-dione + H+ + NADPH → NADP+ + testosterone  (cytosol)
   Genes: HSD17B6 or HSD17B2 or HSD17B1 or HSD17B3 or HSD17B7 or HSD17B12 or AKR1C3 or HSD17B11 or HSD17B8
   Evidence: PMID 2197970, 8547185, 8075637, 9536209, 10049998 Closed in the default model.

17. MAR01976, EC 1.3.1.22
   H+ + NADPH + testosterone → 5-alpha-dihydrotestosterone + NADP+  (cytosol)
   Genes: SRD5A3 or SRD5A1 or SRD5A2
   Evidence: PMID 2339109, 1944596, 9208814, 17986282, 9536209 Closed in the default model.

18. MAR01978, EC 1.1.1.50
   5-alpha-dihydrotestosterone + H+ + NADPH ⇌ 5alpha-androstane-3alpha,17beta-diol + NADP+  (cytosol)
   Genes: AKR1C4
   Evidence: PMID 11134149, 10487690

19. MAR02014, EC 1.3.1.3, 1.3.99.6
   4-androstene-3,17-dione + H+ + NADPH ⇌ 5alpha-androstane-3,17-dione + NADP+  (cytosol)
   Genes: AKR1D1

20. MAR02016, EC 1.1.1.209, 1.1.1.213, 1.1.1.50
   5alpha-androstane-3,17-dione + H+ + NADH → androsterone + NAD+  (cytosol)
   Genes: AKR1C2 or AKR1C1 or AKR1C3 or AKR1C4 Closed in the default model.

21. MAR02018, EC 1.1.1.209, 1.1.1.213, 1.1.1.50
   5alpha-androstane-3,17-dione + H+ + NADPH → androsterone + NADP+  (cytosol)
   Genes: AKR1C2 or AKR1C1 or AKR1C3 or AKR1C4 Closed in the default model.

22. MAR01969, EC 2.8.2.4
   dehydroepiandrosterone + PAPS → dehydroepiandrosterone sulfate + H+ + PAP  (cytosol)
   Genes: SULT1E1
   Evidence: PMID 7589785, 10049998

23. MAR01959, EC 1.14.99.-
   17alpha-hydroxypregnenolone + NADPH + O2 → acetate + dehydroepiandrosterone + H2O + NADP+  (cytosol)
   Genes: CYP17A1 or BCO2
   Evidence: PMID 7578007, 10049998, 7578007, 10049998

24. MAR01962, EC 2.8.2.2
   17alpha-hydroxypregnenolone + PAPS → 17alpha-hydroxypregnenolone sulfate + H+ + PAP  (cytosol)
   Genes: SULT2B1
   Evidence: PMID 1606923, 10049998

25. MAR01963, EC 3.1.6.2
   17alpha-hydroxypregnenolone sulfate + H2O → 17alpha-hydroxypregnenolone + H+ + sulfate  (cytosol)
   Genes: STS
   Evidence: PMID 1606923, 10049998 Closed in the default model.

26. MAR01982, EC 1.1.1.145
   17alpha-hydroxypregnenolone + NAD+ → H+ + NADH + pregn-5-ene-3,20-dione-17-ol  (cytosol)
   Genes: HSD3B1 or HSD3B2
   Evidence: PMID 2243100, 2770297, 1944309, 12832414 Closed in the default model.

27. MAR01983, EC 5.3.3.1
   pregn-5-ene-3,20-dione-17-ol → 17alpha-hydroxyprogesterone  (cytosol)
   Genes: HSD3B1 or HSD3B2
   Evidence: PMID 2243100 Closed in the default model.

28. MAR01952, EC 2.8.2.2
   PAPS + pregnenolone → H+ + PAP + pregnenolone sulfate  (cytosol)
   Genes: SULT2B1

29. MAR01953, EC 3.1.6.2
   H2O + pregnenolone sulfate → H+ + pregnenolone + sulfate  (cytosol)
   Genes: STS
   Evidence: PMID 10049998, 1606923 Closed in the default model.

Genes: CYP17A1, SULT2B1, STS, BCO2, HSD3B1, HSD3B2, SULT1E1, HSD17B6, HSD17B2, HSD17B1, HSD17B3, HSD17B7, HSD17B12, AKR1C3, HSD17B11, HSD17B8, SRD5A3, SRD5A1, SRD5A2, AKR1C4, AKR1D1, AKR1C2, AKR1C1